# Nucleotide metabolism - Halomicrobium sp. LC1Hm
KEGG pathway hall01232
Organism: Halomicrobium sp. LC1Hm (Prokaryotes > Archaea > Methanobacteriota > Halomicrobium)
The steps and any description are KEGG's general ones. This genome's genes are matched to them by orthology.
Class: Pathway map

[Deoxyribonucleotide biosynthesis, ADP/GDP/CDP/UDP => dATP/dGTP/dCTP/dUTP (module M00053, complete in this genome)]
1. ADP => dADP. dADP + Thioredoxin disulfide + H2O <=> Thioredoxin + ADP (R02017, EC 1.17.4.1). Catalysed by ribonucleoside-diphosphate reductase alpha chain: nrdA (LC1Hm_1064); ribonucleoside-diphosphate reductase beta chain: nrdF (LC1Hm_1807).
2. dADP <=> dATP. ATP + dADP <=> ADP + dATP (R01137, EC 2.7.4.6). Catalysed by nucleoside-diphosphate kinase: ndk (LC1Hm_1968).
3. New starting compound: GDP => dGDP. dGDP + Thioredoxin disulfide + H2O <=> GDP + Thioredoxin (R02019, EC 1.17.4.1). Catalysed by ribonucleoside-diphosphate reductase alpha chain: nrdA; ribonucleoside-diphosphate reductase beta chain: nrdF.
4. dGDP <=> dGTP. ATP + dGDP <=> ADP + dGTP (R01857, EC 2.7.4.6). Catalysed by nucleoside-diphosphate kinase: ndk.
5. New starting compound: CDP => dCDP. dCDP + Thioredoxin disulfide + H2O <=> Thioredoxin + CDP (R02024, EC 1.17.4.1). Catalysed by ribonucleoside-diphosphate reductase alpha chain: nrdA; ribonucleoside-diphosphate reductase beta chain: nrdF.
6. dCDP <=> dCTP. ATP + dCDP <=> ADP + dCTP (R02326, EC 2.7.4.6). Catalysed by nucleoside-diphosphate kinase: ndk.
7. New starting compound: UDP <=> dUDP. dUDP + Thioredoxin disulfide + H2O <=> Thioredoxin + UDP (R02018, EC 1.17.4.1). Catalysed by ribonucleoside-diphosphate reductase alpha chain: nrdA; ribonucleoside-diphosphate reductase beta chain: nrdF.
8. dUDP <=> dUTP. ATP + dUDP <=> ADP + dUTP (R02331, EC 2.7.4.6). Catalysed by nucleoside-diphosphate kinase: ndk.

[Pyrimidine deoxyribonucleotide biosynthesis, UDP => dTTP (module M00938, complete in this genome)]
1. UDP <=> dUDP. Reaction R02018 (nrdA, nrdF), as in step 7 of module M00053.
2. dUDP <=> dUTP. Reaction R02331 (ndk), as in step 8 of module M00053.
3. dUTP => dUMP. dUTP + H2O <=> dUMP + Diphosphate (R02100, EC 3.6.1.23). Catalysed by dUTP diphosphatase: dcd3 (LC1Hm_3125).
4. dUMP => dTMP. dUMP + 5,10-Methylenetetrahydrofolate <=> Dihydrofolate + dTMP (R02101, EC 2.1.1.45). Catalysed by thymidylate synthase: thyA (LC1Hm_2407).
5. dTMP => dTDP. ATP + dTMP <=> ADP + dTDP (R02094, EC 2.7.4.9). Catalysed by dTMP kinase: tmk (LC1Hm_0628).
6. dTDP <=> dTTP. ATP + dTDP <=> ADP + dTTP (R02093, EC 2.7.4.6). Catalysed by nucleoside-diphosphate kinase: ndk.

[Pyrimidine ribonucleotide biosynthesis, UMP => UDP/UTP,CDP/CTP (module M00052, complete in this genome)]
1. UMP <=> UDP. ATP + UMP <=> ADP + UDP (R00158, EC 2.7.4.22). Catalysed by uridylate kinase: pyrH (LC1Hm_0507).
2. UDP <=> UTP. ATP + UDP <=> ADP + UTP (R00156, EC 2.7.4.6). Catalysed by nucleoside-diphosphate kinase: ndk.
3. UTP => CTP. ATP + UTP + Ammonia <=> ADP + Orthophosphate + CTP (R00571, EC 6.3.4.2). Catalysed by CTP synthase: pyrG (LC1Hm_0612). Alternatively: ATP + UTP + L-Glutamine + H2O <=> ADP + Orthophosphate + CTP + L-Glutamate (R00573, EC 6.3.4.2). Catalysed by CTP synthase: pyrG.
4. CTP <=> CDP. ATP + CDP <=> ADP + CTP (R00570, EC 2.7.4.6). Catalysed by nucleoside-diphosphate kinase: ndk.

[Adenine ribonucleotide biosynthesis, IMP => ADP,ATP (module M00049, complete in this genome)]
1. IMP => N6-(1,2-Dicarboxyethyl)-AMP. GTP + IMP + L-Aspartate <=> GDP + Orthophosphate + N6-(1,2-Dicarboxyethyl)-AMP (R01135, EC 6.3.4.4). Catalysed by adenylosuccinate synthase: purA (LC1Hm_1652), purA2 (LC1Hm_3201).
2. N6-(1,2-Dicarboxyethyl)-AMP => AMP. N6-(1,2-Dicarboxyethyl)-AMP <=> Fumarate + AMP (R01083, EC 4.3.2.2). Catalysed by adenylosuccinate lyase: purB (LC1Hm_2503).
3. AMP <=> ADP. ATP + AMP <=> 2 ADP (R00127, EC 2.7.4.3). Catalysed by adenylate kinase: adk (LC1Hm_0992); adenylate kinase: fap7 (LC1Hm_1734).
4. ADP <=> ATP. ATP + NDP <=> ADP + Nucleoside triphosphate (R00331, EC 2.7.4.6). Catalysed by nucleoside-diphosphate kinase: ndk.

[Guanine ribonucleotide biosynthesis, IMP => GDP,GTP (module M00050, partly present)]
1. IMP => Xanthosine 5'-phosphate. IMP + NAD+ + H2O <=> Xanthosine 5'-phosphate + NADH + H+ (R01130, EC 1.1.1.205). Catalysed by IMP dehydrogenase: guaB (LC1Hm_1461).
2. Xanthosine 5'-phosphate => GMP. ATP + Xanthosine 5'-phosphate + Ammonia <=> AMP + Diphosphate + GMP (R01230, EC 6.3.5.2). Catalysed by GMP synthase (glutamine-hydrolysing): guaA (LC1Hm_0118), guaA2 (LC1Hm_0613), guaA3 (LC1Hm_2588). Alternatively: ATP + Xanthosine 5'-phosphate + L-Glutamine + H2O <=> AMP + Diphosphate + GMP + L-Glutamate (R01231, EC 6.3.5.2). Catalysed by GMP synthase (glutamine-hydrolysing): guaA, guaA2, guaA3.
3. GMP <=> GDP. Reaction R00332. No gene is listed for this step.
4. GDP <=> GTP. ATP + GDP <=> ADP + GTP (R00330, EC 2.7.4.6). Catalysed by nucleoside-diphosphate kinase: ndk.

[Further reactions]
- IMP => Inosine. IMP + H2O <=> Inosine + Orthophosphate (R01126, EC 3.1.3.5). Catalysed by 5'/3'-nucleotidase: surE (LC1Hm_1464).
- AMP => Adenosine. AMP + H2O <=> Adenosine + Orthophosphate (R00183, EC 3.1.3.5). Catalysed by 5'/3'-nucleotidase: surE.
- GMP => Guanosine. GMP + H2O <=> Guanosine + Orthophosphate (R01227, EC 3.1.3.5). Catalysed by 5'/3'-nucleotidase: surE.
- Guanosine <=> Guanine. Guanosine + Orthophosphate <=> Guanine + alpha-D-Ribose 1-phosphate (R02147, EC 2.4.2.15). Catalysed by guanosine phosphorylase: udp (LC1Hm_0785).
- Adenine <=> AMP. AMP + Diphosphate <=> Adenine + 5-Phospho-alpha-D-ribose 1-diphosphate (R00190, EC 2.4.2.7). Catalysed by adenine phosphoribosyltransferase: apt (LC1Hm_2218).
- dGMP => Deoxyguanosine. dGMP + H2O <=> Deoxyguanosine + Orthophosphate (R01968, EC 3.1.3.5). Catalysed by 5'/3'-nucleotidase: surE.
- Uracil => UMP. UMP + Diphosphate <=> Uracil + 5-Phospho-alpha-D-ribose 1-diphosphate (R00966, EC 2.4.2.9). Catalysed by uracil phosphoribosyltransferase: upp (LC1Hm_0063).
- UMP => Uridine. UMP + H2O <=> Uridine + Orthophosphate (R00963, EC 3.1.3.5, 3.1.3.-). Catalysed by 5'/3'-nucleotidase: surE; pyrimidine 5'-nucleotidase: gph4 (LC1Hm_2389).
- Uridine => UMP. ATP + Uridine <=> ADP + UMP (R00964, EC 2.7.1.48). Catalysed by uridine kinase: udk (LC1Hm_0552).
- Uridine => UMP. GTP + Uridine <=> GDP + UMP (R00968, EC 2.7.1.48). Catalysed by uridine kinase: udk.
- Uridine <=> Uracil. Uridine + Orthophosphate <=> Uracil + alpha-D-Ribose 1-phosphate (R01876, EC 2.4.2.3). Catalysed by uridine phosphorylase: udp2 (LC1Hm_2082).
- CMP => Cytidine. CMP + H2O <=> Cytidine + Orthophosphate (R00511, EC 3.1.3.5, 3.1.3.-). Catalysed by 5'/3'-nucleotidase: surE; pyrimidine 5'-nucleotidase: gph4.
- Cytidine => CMP. ATP + Cytidine <=> ADP + CMP (R00513, EC 2.7.1.48). Catalysed by uridine kinase: udk.
- CMP <=> CDP. ATP + CMP <=> ADP + CDP (R00512, EC 2.7.4.25). Catalysed by CMP/dCMP kinase: cmk (LC1Hm_0990).
- Cytidine => CMP. GTP + Cytidine <=> GDP + CMP (R00517, EC 2.7.1.48). Catalysed by uridine kinase: udk.
- Cytidine => Uridine. Cytidine + H2O <=> Uridine + Ammonia (R01878, EC 3.5.4.5). Catalysed by cytidine deaminase: cdd (LC1Hm_2083).
- dUMP => dUDP. ATP + dUMP <=> ADP + dUDP (R02098, EC 2.7.4.9). Catalysed by dTMP kinase: tmk.
- dUMP => Deoxyuridine. dUMP + H2O <=> Deoxyuridine + Orthophosphate (R02102, EC 3.1.3.5, 3.1.3.-). Catalysed by 5'/3'-nucleotidase: surE; pyrimidine 5'-nucleotidase: gph4.
- dCMP => Deoxycytidine. dCMP + H2O <=> Deoxycytidine + Orthophosphate (R01664, EC 3.1.3.5, 3.1.3.-). Catalysed by 5'/3'-nucleotidase: surE; pyrimidine 5'-nucleotidase: gph4.
- dCMP <=> dCDP. ATP + dCMP <=> ADP + dCDP (R01665, EC 2.7.4.25). Catalysed by CMP/dCMP kinase: cmk.
- Deoxycytidine => Deoxyuridine. Deoxycytidine + H2O <=> Deoxyuridine + Ammonia (R02485, EC 3.5.4.5). Catalysed by cytidine deaminase: cdd.
- dCTP => dUTP. dCTP + H2O <=> dUTP + Ammonia (R02325, EC 3.5.4.13). Catalysed by dCTP deaminase: dcd (LC1Hm_2581).
- dTMP => Thymidine. dTMP + H2O <=> Thymidine + Orthophosphate (R01569, EC 3.1.3.5, 3.1.3.-). Catalysed by 5'/3'-nucleotidase: surE; pyrimidine 5'-nucleotidase: gph4.
- Xanthosine 5'-phosphate => Xanthosine. Xanthosine 5'-phosphate + H2O <=> Xanthosine + Orthophosphate (R02719, EC 3.1.3.5). Catalysed by 5'/3'-nucleotidase: surE.
- XTP => Xanthosine 5'-phosphate. XTP + H2O <=> Xanthosine 5'-phosphate + Diphosphate (R02720, EC 3.6.1.66). Catalysed by XTP/dITP diphosphohydrolase: rdgB (LC1Hm_0388).
- dIDP <=> dITP. ATP + dIDP <=> ADP + dITP (R03530, EC 2.7.4.6). Catalysed by nucleoside-diphosphate kinase: ndk.
- dITP => 2'-Deoxyinosine 5'-phosphate. dITP + H2O <=> 2'-Deoxyinosine 5'-phosphate + Diphosphate (R03531, EC 3.6.1.66). Catalysed by XTP/dITP diphosphohydrolase: rdgB.
- 2'-Deoxyinosine 5'-phosphate => Deoxyinosine. 2'-Deoxyinosine 5'-phosphate + H2O <=> Deoxyinosine + Orthophosphate (R12958, EC 3.1.3.5). Catalysed by 5'/3'-nucleotidase: surE.
- IDP <=> ITP. ATP + IDP <=> ADP + ITP (R00722, EC 2.7.4.6). Catalysed by nucleoside-diphosphate kinase: ndk.
- dAMP <=> dADP. ATP + dAMP <=> ADP + dADP (R01547, EC 2.7.4.3). Catalysed by adenylate kinase: adk; adenylate kinase: fap7.
- dAMP => Deoxyadenosine. dAMP + H2O <=> Deoxyadenosine + Orthophosphate (R02088, EC 3.1.3.5). Catalysed by 5'/3'-nucleotidase: surE.

[Modules complete in this genome]
- Adenine ribonucleotide biosynthesis, IMP => ADP,ATP (M00049)
- Pyrimidine ribonucleotide biosynthesis, UMP => UDP/UTP,CDP/CTP (M00052)
- Deoxyribonucleotide biosynthesis, ADP/GDP/CDP/UDP => dATP/dGTP/dCTP/dUTP (M00053)
- Pyrimidine deoxyribonucleotide biosynthesis, UDP => dTTP (M00938)
